One subsystem of Model Exported from COBRA Toolbox (saranicolesousa/Project), a genome-scale metabolic model of Lactiplantibacillus plantarum WCFS1: 29 reactions and 24 genes.
The model file names no subsystems; reactions are grouped by the subsystem or pathway that their identifiers have in BiGG, VMH, KEGG or MetaCyc, so a group may be only a fragment of its pathway.

- Guanine + 5 Phospho alpha D ribose 1 diphosphate → GMP + Diphosphate in the cytosol. guanine phosphoribosyltransferase (EC 2.4.2.22, 2.4.2.7, 2.4.2.8), encoded by COBRAProtein78 [lp_0546].
- ATP + GMP ⇌ ADP + GDP in the cytosol. guanylate kinase GMPATP (EC 2.7.4.8), encoded by COBRAProtein477 [lp_0866] or COBRAProtein478 [lp_1612].
- 3 5 Cyclic GMP + H2O → GMP + H in the cytosol. 3 5 cyclic nucleotide phosphodiesterase (EC 3.1.4.17, 3.1.4.35), encoded by COBRAProtein122 [lp_3251].
- GDP + Reduced thioredoxin → dGDP + H2O + Oxidized thioredoxin in the cytosol. ribonucleoside diphosphate reductase GDP (EC 1.17.4.1), encoded by COBRAProtein148 [lp_0693] and COBRAProtein147 [lp_0692].
- dUMP + 5 10 Methylenetetrahydrofolate → 7 8 Dihydrofolate + dTMP in the cytosol. thymidylate synthase (EC 2.1.1.45), encoded by COBRAProtein171 [lp_1870].
- ATP + dTMP ⇌ ADP + dTDP in the cytosol. dTMP kinase (EC 2.7.4.12, 2.7.4.13, 2.7.4.9), encoded by COBRAProtein56 [lp_0703].
- H2O + Xanthosine → D Ribose + Xanthine in the cytosol. purine nucleosidase xanthosine (EC 3.2.2.1), encoded by COBRAProtein227 [lp_2591] or COBRAProtein226 [lp_0363] or COBRAProtein228 [lp_2825].
- 5 Phospho alpha D ribose 1 diphosphate + Xanthine → Diphosphate + Xanthosine 5 phosphate in the cytosol. xanthine phosphoribosyltransferase (EC 2.4.2.22, 2.4.2.8), encoded by COBRAProtein558 [lp_1139].
- ATP + Cytidine → ADP + CMP + H in the cytosol. cytidine kinase ATP (EC 2.7.1.213, 2.7.1.48), encoded by COBRAProtein252 [lp_1562].
- Cytidine + GTP → CMP + GDP + H in the cytosol. cytidine kinase GTP (EC 2.7.1.213, 2.7.1.48), encoded by COBRAProtein252 [lp_1562].
- ATP + CMP ⇌ ADP + CDP in the cytosol. cytidylate kinase CMP (EC 2.7.4.14, 2.7.4.25), encoded by COBRAProtein289 [lp_1883].
- ADPribose + H2O → AMP + 2 H + alpha D Ribose 5 phosphate in the cytosol. ADPribose diphosphatase (EC 3.6.1.13), encoded by COBRAProtein644 [lp_2762] or COBRAProtein642 [lp_1790] or COBRAProtein643 [lp_2183].
- Reduced thioredoxin + UDP → dUDP + H2O + Oxidized thioredoxin in the cytosol. ribonucleoside diphosphate reductase UDP (EC 1.17.4.1), encoded by COBRAProtein148 [lp_0693] and COBRAProtein147 [lp_0692].
- ATP + dCMP ⇌ ADP + dCDP in the cytosol. cytidylate kinase dCMP (EC 2.7.4.13, 2.7.4.14, 2.7.4.25), encoded by COBRAProtein289 [lp_1883].
- cAMP + H2O → AMP + H in the cytosol. 3 5 cyclic nucleotide phosphodiesterase (EC 3.1.4.17, 3.1.4.53), encoded by COBRAProtein122 [lp_3251].
- Adenine + H2O + H → Hypoxanthine + Ammonium in the cytosol. adenine deaminase (EC 3.5.4.2), encoded by COBRAProtein697 [lp_3334].
- Hypoxanthine + 5 Phospho alpha D ribose 1 diphosphate → IMP + Diphosphate in the cytosol. hypoxanthine phosphoribosyltransferase Hypoxanthine (EC 2.4.2.8), encoded by COBRAProtein78 [lp_0546].
- ATP + Uridine → ADP + H + UMP in the cytosol. uridine kinase ATPUridine (EC 2.7.1.213, 2.7.1.48), encoded by COBRAProtein252 [lp_1562].
- ATP + UMP → ADP + UDP in the cytosol. uridylate kinase UMP (EC 2.7.4.14, 2.7.4.22, 2.7.4.4), encoded by COBRAProtein592 [lp_2053].
- ATP + dUMP → ADP + dUDP in the cytosol. uridylate kinase dUMP (EC 2.7.4.13, 2.7.4.4, 2.7.4.9), encoded by COBRAProtein592 [lp_2053].
- AMP + ATP ⇌ 2 ADP in the cytosol. adenylate kinase (EC 2.7.4.3), encoded by COBRAProtein594 [lp_1058].
- ADP + Reduced thioredoxin → dADP + H2O + Oxidized thioredoxin in the cytosol. ribonucleoside diphosphate reductase ADP (EC 1.17.4.1), encoded by COBRAProtein148 [lp_0693] and COBRAProtein147 [lp_0692].
- ATP + H + Nicotinate D ribonucleotide → Deamino NAD + Diphosphate in the cytosol. nicotinate nucleotide adenylyltransferase (EC 2.7.7.1, 2.7.7.18), encoded by COBRAProtein606 [lp_1530].
- Adenine + 5 Phospho alpha D ribose 1 diphosphate → AMP + Diphosphate in the cytosol. adenine phosphoribosyltransferase (EC 2.4.2.7, 2.4.2.8), encoded by COBRAProtein641 [lp_2086].
- GTP + Uridine → GDP + H + UMP in the cytosol. uridine kinase GTPUridine (EC 2.7.1.48), encoded by COBRAProtein252 [lp_1562].
- Adenosine + H2O + H → Inosine + Ammonium in the cytosol. Adenosine deaminase (EC 3.5.4.4), encoded by COBRAProtein534 [lp_0696].
- H2O + Inosine → Hypoxanthine + D Ribose in the cytosol. purine nucleosidase inosine (EC 3.2.2.1, 3.2.2.2, 3.2.2.8), encoded by COBRAProtein227 [lp_2591] or COBRAProtein226 [lp_0363] or COBRAProtein228 [lp_2825].
- Cytosine + H2O + H → Ammonium + Uracil in the cytosol. Cytosine deaminase (EC 3.5.4.1), encoded by COBRAProtein534 [lp_0696].
- 5 Phospho alpha D ribose 1 diphosphate + Uracil → Diphosphate + UMP in the cytosol. uracil phosphoribosyltransferase (EC 2.4.2.9), encoded by COBRAProtein355 [lp_2374].

Genes: COBRAProtein78, COBRAProtein122, COBRAProtein148, COBRAProtein147, COBRAProtein171, COBRAProtein227, COBRAProtein226, COBRAProtein228, COBRAProtein558, COBRAProtein252, COBRAProtein289, COBRAProtein644, COBRAProtein642, COBRAProtein643, COBRAProtein355, COBRAProtein56, COBRAProtein477, COBRAProtein478, COBRAProtein697, COBRAProtein592, COBRAProtein594, COBRAProtein606, COBRAProtein641, COBRAProtein534

Subsystem: Nucleotide Salvage Pathway